A KEGG organism pathway
Organism: Meiothermus ruber DSM 1279 (Prokaryotes > Bacteria > Deinococcota > Meiothermus) (part 2 of 7)
Genes are placed on KEGG's reference pathway by orthology. The organism may not use every step.

## Reaction sequence 9
Step 5: 3-Phospho-D-glyceroyl phosphate <=> D-Glyceraldehyde 3-phosphate. Reaction R01061 (Mrub_0945), as in step 6 of reaction sequence 6.
Step 6: D-Glyceraldehyde 3-phosphate <=> Glycerone phosphate. Reaction R01015 (Mrub_1520), as in step 5 of reaction sequence 6.
Step 7: Glycerone phosphate + D-Glyceraldehyde 3-phosphate <=> D-Fructose 1,6-bisphosphate. Reaction R01068 (Mrub_1276, Mrub_2873, Mrub_1277), as in step 4 of reaction sequence 6.
Step 8: D-Fructose 1,6-bisphosphate <=> D-Fructose 6-phosphate. D-Fructose 1,6-bisphosphate + H2O <=> D-Fructose 6-phosphate + Orthophosphate (R00762, EC 3.1.3.11). Catalysed by fructose-1,6-bisphosphatase II: Mrub_1639.

## Reaction sequence 10
Step 1: D-Glyceraldehyde 3-phosphate + Pyruvate <=> 1-Deoxy-D-xylulose 5-phosphate. Pyruvate + D-Glyceraldehyde 3-phosphate <=> 1-Deoxy-D-xylulose 5-phosphate + CO2 (R05636, EC 2.2.1.7). Catalysed by 1-deoxy-D-xylulose-5-phosphate synthase: Mrub_0017.
Step 2: 1-Deoxy-D-xylulose 5-phosphate <=> 2-C-Methyl-D-erythritol 4-phosphate. 2-C-Methyl-D-erythritol 4-phosphate + NADP+ <=> 1-Deoxy-D-xylulose 5-phosphate + NADPH + H+ (R05688, EC 1.1.1.267). Catalysed by 1-deoxy-D-xylulose-5-phosphate reductoisomerase: Mrub_1785.
Step 3: 2-C-Methyl-D-erythritol 4-phosphate <=> 4-(Cytidine 5'-diphospho)-2-C-methyl-D-erythritol. 2-C-Methyl-D-erythritol 4-phosphate + CTP <=> 4-(Cytidine 5'-diphospho)-2-C-methyl-D-erythritol + Diphosphate (R05633, EC 2.7.7.60). Catalysed by 2-C-methyl-D-erythritol 4-phosphate cytidylyltransferase: Mrub_0453.
Step 4: 4-(Cytidine 5'-diphospho)-2-C-methyl-D-erythritol <=> 2-Phospho-4-(cytidine 5'-diphospho)-2-C-methyl-D-erythritol. 4-(Cytidine 5'-diphospho)-2-C-methyl-D-erythritol + ATP <=> 2-Phospho-4-(cytidine 5'-diphospho)-2-C-methyl-D-erythritol + ADP (R05634, EC 2.7.1.148). Catalysed by 4-diphosphocytidyl-2-C-methyl-D-erythritol kinase: Mrub_0454.
Step 5: 2-Phospho-4-(cytidine 5'-diphospho)-2-C-methyl-D-erythritol <=> 2-C-Methyl-D-erythritol 2,4-cyclodiphosphate. 2-Phospho-4-(cytidine 5'-diphospho)-2-C-methyl-D-erythritol <=> 2-C-Methyl-D-erythritol 2,4-cyclodiphosphate + CMP (R05637, EC 4.6.1.12). Catalysed by 2-C-methyl-D-erythritol 2,4-cyclodiphosphate synthase: Mrub_2267.
Step 6: 2-C-Methyl-D-erythritol 2,4-cyclodiphosphate <=> 1-Hydroxy-2-methyl-2-butenyl 4-diphosphate. 2-C-Methyl-D-erythritol 2,4-cyclodiphosphate + 2 Reduced ferredoxin <=> 1-Hydroxy-2-methyl-2-butenyl 4-diphosphate + H2O + 2 Oxidized ferredoxin (R08689, EC 1.17.7.1). Catalysed by (E)-4-hydroxy-3-methylbut-2-enyl-diphosphate synthase: Mrub_2251. Alternatively: 1-Hydroxy-2-methyl-2-butenyl 4-diphosphate + H2O + Oxidized flavodoxin <=> 2-C-Methyl-D-erythritol 2,4-cyclodiphosphate + Reduced flavodoxin (R10859, EC 1.17.7.3). Catalysed by (E)-4-hydroxy-3-methylbut-2-enyl-diphosphate synthase: Mrub_2251.
Step 7: 1-Hydroxy-2-methyl-2-butenyl 4-diphosphate <=> Isopentenyl diphosphate. 1-Hydroxy-2-methyl-2-butenyl 4-diphosphate + 2 Reduced ferredoxin + 2 H+ <=> Isopentenyl diphosphate + 2 Oxidized ferredoxin + H2O (R05884, EC 1.17.7.4). Catalysed by 4-hydroxy-3-methylbut-2-en-1-yl diphosphate reductase: Mrub_2085.
Step 8: Isopentenyl diphosphate <=> Dimethylallyl diphosphate (R01123, EC 5.3.3.2). Catalysed by isopentenyl-diphosphate Delta-isomerase: Mrub_0397.

## Reaction sequence 11
Step 1: ADP <=> dADP. dADP + Thioredoxin disulfide + H2O <=> Thioredoxin + ADP (R02017, EC 1.17.4.1). Catalysed by ribonucleoside-diphosphate reductase alpha chain: Mrub_0969, Mrub_2091; ribonucleoside-diphosphate reductase beta chain: Mrub_0968.
Step 2: dADP <=> dATP. ATP + dADP <=> ADP + dATP (R01137, EC 2.7.4.6). Catalysed by nucleoside-diphosphate kinase: Mrub_2986.
Step 3: New starting compound: GDP <=> dGDP. dGDP + Thioredoxin disulfide + H2O <=> GDP + Thioredoxin (R02019, EC 1.17.4.1). Catalysed by ribonucleoside-diphosphate reductase alpha chain: Mrub_0969, Mrub_2091; ribonucleoside-diphosphate reductase beta chain: Mrub_0968.
Step 4: dGDP <=> dGTP. ATP + dGDP <=> ADP + dGTP (R01857, EC 2.7.4.6). Catalysed by nucleoside-diphosphate kinase: Mrub_2986.
Step 5: New starting compound: CDP <=> dCDP. dCDP + Thioredoxin disulfide + H2O <=> Thioredoxin + CDP (R02024, EC 1.17.4.1). Catalysed by ribonucleoside-diphosphate reductase alpha chain: Mrub_0969, Mrub_2091; ribonucleoside-diphosphate reductase beta chain: Mrub_0968.
Step 6: dCDP <=> dCTP. ATP + dCDP <=> ADP + dCTP (R02326, EC 2.7.4.6). Catalysed by nucleoside-diphosphate kinase: Mrub_2986.
Step 7: New starting compound: UDP <=> dUDP. dUDP + Thioredoxin disulfide + H2O <=> Thioredoxin + UDP (R02018, EC 1.17.4.1). Catalysed by ribonucleoside-diphosphate reductase alpha chain: Mrub_0969, Mrub_2091; ribonucleoside-diphosphate reductase beta chain: Mrub_0968.
Step 8: dUDP <=> dUTP. ATP + dUDP <=> ADP + dUTP (R02331, EC 2.7.4.6). Catalysed by nucleoside-diphosphate kinase: Mrub_2986.

## Reaction sequence 12
Step 1: Oxaloacetate + Acetyl-CoA <=> Citrate. Citrate + CoA <=> Acetyl-CoA + H2O + Oxaloacetate (R00351, EC 2.3.3.1, 2.3.3.5). Catalysed by citrate synthase: Mrub_1726.
Step 2: Citrate <=> Isocitrate. Citrate <=> cis-Aconitate + H2O (R01325, EC 4.2.1.3). Catalysed by aconitate hydratase: Mrub_1226. Then: Isocitrate <=> cis-Aconitate + H2O (R01900, EC 4.2.1.3). Catalysed by aconitate hydratase: Mrub_1226. Alternatively: Citrate <=> Isocitrate (R01324, EC 4.2.1.3). Catalysed by aconitate hydratase: Mrub_1226.
Step 3: Isocitrate <=> 2-Oxoglutarate. Isocitrate + NADP+ <=> Oxalosuccinate + NADPH + H+ (R01899, EC 1.1.1.42). Catalysed by isocitrate dehydrogenase: Mrub_1134, Mrub_1505. Then: Oxalosuccinate <=> 2-Oxoglutarate + CO2 (R00268, EC 1.1.1.42). Catalysed by isocitrate dehydrogenase: Mrub_1134, Mrub_1505. Alternatively: Isocitrate + NADP+ <=> 2-Oxoglutarate + CO2 + NADPH + H+ (R00267, EC 1.1.1.42). Catalysed by isocitrate dehydrogenase: Mrub_1134, Mrub_1505.

## Reaction sequence 13
Step 1: D-Fructose 6-phosphate <=> D-Glucosamine 6-phosphate. L-Glutamine + D-Fructose 6-phosphate <=> L-Glutamate + D-Glucosamine 6-phosphate (R00768, EC 2.6.1.16). Catalysed by glutamine---fructose-6-phosphate transaminase (isomerizing): Mrub_0422, Mrub_2991.
Step 2: D-Glucosamine 6-phosphate <=> alpha-D-Glucosamine 1-phosphate. alpha-D-Glucosamine 1-phosphate <=> D-Glucosamine 6-phosphate (R02060, EC 5.4.2.10). Catalysed by phosphoglucosamine mutase: Mrub_1578.
Step 3: alpha-D-Glucosamine 1-phosphate <=> N-Acetyl-alpha-D-glucosamine 1-phosphate. Acetyl-CoA + alpha-D-Glucosamine 1-phosphate <=> CoA + N-Acetyl-alpha-D-glucosamine 1-phosphate (R05332, EC 2.3.1.157). Catalysed by bifunctional UDP-N-acetylglucosamine pyrophosphorylase / glucosamine-1-phosphate N-acetyltransferase: Mrub_1764.
Step 4: N-Acetyl-alpha-D-glucosamine 1-phosphate <=> UDP-N-acetyl-alpha-D-glucosamine. UTP + N-Acetyl-alpha-D-glucosamine 1-phosphate <=> Diphosphate + UDP-N-acetyl-alpha-D-glucosamine (R00416, EC 2.7.7.23). Catalysed by bifunctional UDP-N-acetylglucosamine pyrophosphorylase / glucosamine-1-phosphate N-acetyltransferase: Mrub_1764.
Step 5: UDP-N-acetyl-alpha-D-glucosamine <=> UDP-N-acetyl-3-(1-carboxyvinyl)-D-glucosamine. Phosphoenolpyruvate + UDP-N-acetyl-alpha-D-glucosamine <=> UDP-N-acetyl-3-(1-carboxyvinyl)-D-glucosamine + Orthophosphate (R00660, EC 2.5.1.7). Catalysed by UDP-N-acetylglucosamine 1-carboxyvinyltransferase: Mrub_1304.
Step 6: UDP-N-acetyl-3-(1-carboxyvinyl)-D-glucosamine <=> UDP-N-acetylmuramate. UDP-N-acetylmuramate + NAD+ <=> UDP-N-acetyl-3-(1-carboxyvinyl)-D-glucosamine + NADH + H+ (R03191, EC 1.3.1.98). Catalysed by UDP-N-acetylmuramate dehydrogenase: Mrub_2007. Alternatively: UDP-N-acetylmuramate + NADP+ <=> UDP-N-acetyl-3-(1-carboxyvinyl)-D-glucosamine + NADPH + H+ (R03192, EC 1.3.1.98). Catalysed by UDP-N-acetylmuramate dehydrogenase: Mrub_2007.

## Reaction sequence 14
Step 1: Chorismate <=> Anthranilate. Chorismate + Ammonia <=> Anthranilate + Pyruvate + H2O (R00985, EC 4.1.3.27). Catalysed by anthranilate synthase component I: Mrub_2940; anthranilate synthase component II: Mrub_2938. Alternatively: Chorismate + L-Glutamine <=> Anthranilate + Pyruvate + L-Glutamate (R00986, EC 4.1.3.27). Catalysed by anthranilate synthase component I: Mrub_2940; anthranilate synthase component II: Mrub_2938.
Step 2: Anthranilate <=> N-(5-Phospho-D-ribosyl)anthranilate. N-(5-Phospho-D-ribosyl)anthranilate + Diphosphate <=> Anthranilate + 5-Phospho-alpha-D-ribose 1-diphosphate (R01073, EC 2.4.2.18). Catalysed by anthranilate phosphoribosyltransferase: Mrub_2932.
Step 3: N-(5-Phospho-D-ribosyl)anthranilate <=> 1-(2-Carboxyphenylamino)-1-deoxy-D-ribulose 5-phosphate (R03509, EC 5.3.1.24). Catalysed by phosphoribosylanthranilate isomerase: Mrub_0815.
Step 4: 1-(2-Carboxyphenylamino)-1-deoxy-D-ribulose 5-phosphate <=> Indoleglycerol phosphate. 1-(2-Carboxyphenylamino)-1-deoxy-D-ribulose 5-phosphate <=> Indoleglycerol phosphate + CO2 + H2O (R03508, EC 4.1.1.48). Catalysed by indole-3-glycerol phosphate synthase: Mrub_1631.
Step 5: Indoleglycerol phosphate <=> L-Tryptophan. L-Serine + Indoleglycerol phosphate <=> L-Tryptophan + D-Glyceraldehyde 3-phosphate + H2O (R02722, EC 4.2.1.20). Catalysed by tryptophan synthase alpha chain: Mrub_1512; tryptophan synthase beta chain: Mrub_1511.

## Reaction sequence 15
Step 1: Uracil <=> 5,6-Dihydrouracil. 5,6-Dihydrouracil + NAD+ <=> Uracil + NADH + H+ (R00977, EC 1.3.1.1). Catalysed by dihydropyrimidine dehydrogenase (NAD+) subunit PreT: Mrub_1890; dihydropyrimidine dehydrogenase (NAD+) subunit PreA: Mrub_1889.
Step 2: 5,6-Dihydrouracil <=> 3-Ureidopropionate. 5,6-Dihydrouracil + H2O <=> 3-Ureidopropionate (R02269, EC 3.5.2.2). Catalysed by dihydropyrimidinase: Mrub_1888.
Step 3: 3-Ureidopropionate <=> beta-Alanine. 3-Ureidopropionate + H2O <=> beta-Alanine + CO2 + Ammonia (R00905, EC 3.5.1.6). Catalysed by beta-ureidopropionase / N-carbamoyl-L-amino-acid hydrolase: Mrub_1881.
Step 4: New starting compound: Thymine <=> (R)-5,6-Dihydrothymine. (R)-5,6-Dihydrothymine + NAD+ <=> Thymine + NADH + H+ (R11026, EC 1.3.1.1). Catalysed by dihydropyrimidine dehydrogenase (NAD+) subunit PreT: Mrub_1890; dihydropyrimidine dehydrogenase (NAD+) subunit PreA: Mrub_1889.
Step 5: (R)-5,6-Dihydrothymine <=> (R)-3-Ureidoisobutyrate. (R)-5,6-Dihydrothymine + H2O <=> (R)-3-Ureidoisobutyrate (R03055, EC 3.5.2.2). Catalysed by dihydropyrimidinase: Mrub_1888.
Step 6: (R)-3-Ureidoisobutyrate <=> (R)-3-Amino-2-methylpropanoate. (R)-3-Ureidoisobutyrate + H2O <=> (R)-3-Amino-2-methylpropanoate + CO2 + Ammonia (R04666, EC 3.5.1.6). Catalysed by beta-ureidopropionase / N-carbamoyl-L-amino-acid hydrolase: Mrub_1881.

## Reaction sequence 16
Step 1: Acetyl-CoA + Oxaloacetate <=> Citrate. Reaction R00351 (Mrub_1726), as in step 1 of reaction sequence 12.
Step 2: Citrate <=> cis-Aconitate. Reaction R01325 (Mrub_1226), as in step 2 of reaction sequence 12.
Step 3: cis-Aconitate <=> Isocitrate. Reaction R01900 (Mrub_1226), as in step 2 of reaction sequence 12.
Step 4: Isocitrate <=> Glyoxylate. Isocitrate <=> Succinate + Glyoxylate (R00479, EC 4.1.3.1). Catalysed by isocitrate/methylisocitrate lyase: Mrub_0768.
Step 5: Acetyl-CoA + Glyoxylate <=> (S)-Malate. (S)-Malate + CoA <=> Acetyl-CoA + H2O + Glyoxylate (R00472, EC 2.3.3.9). Catalysed by malate synthase: Mrub_2526.
Step 6: (S)-Malate <=> Oxaloacetate. (S)-Malate + NAD+ <=> Oxaloacetate + NADH + H+ (R00342, EC 1.1.1.37). Catalysed by malate dehydrogenase: Mrub_0978.

## Reaction sequence 17 (genes listed for only part of it)
Step 1: Geranylgeranyl diphosphate <=> Prephytoene diphosphate. 2 Geranylgeranyl diphosphate <=> Diphosphate + Prephytoene diphosphate (R02065, EC 2.5.1.32). Catalysed by 15-cis-phytoene synthase: Mrub_0378.
Step 2: Prephytoene diphosphate <=> 15-cis-Phytoene. Prephytoene diphosphate <=> Diphosphate + 15-cis-Phytoene (R04218, EC 2.5.1.32). Catalysed by 15-cis-phytoene synthase: Mrub_0378.
Step 3: 15-cis-Phytoene <=> 15,9'-dicis-Phytofluene. Reaction R09653. No gene is listed for this step.
Step 4: 15,9'-dicis-Phytofluene <=> 9,15,9'-tricis-zeta-Carotene. Reaction R09654. No gene is listed for this step.
Step 5: 9,15,9'-tricis-zeta-Carotene <=> 9,9'-dicis-zeta-Carotene. Reaction R09655. No gene is listed for this step.
Step 6: 9,9'-dicis-zeta-Carotene <=> 7,9,9'-tricis-Neurosporene. Reaction R09656. No gene is listed for this step.
Step 7: 7,9,9'-tricis-Neurosporene <=> 7,9,7',9'-tetracis-Lycopene. Reaction R09658. No gene is listed for this step.
Step 8: 7,9,7',9'-tetracis-Lycopene <=> Lycopene. Reaction R07512. No gene is listed for this step.
Step 9: From the product of step 2: 15-cis-Phytoene <=> all-trans-Phytofluene. 15-cis-Phytoene + Acceptor <=> all-trans-Phytofluene + Reduced acceptor (R09692, EC 1.3.99.28, 1.3.99.29, 1.3.99.31). Catalysed by phytoene desaturase: Mrub_2710.
Step 10: all-trans-Phytofluene <=> all-trans-zeta-Carotene. all-trans-Phytofluene + Acceptor <=> all-trans-zeta-Carotene + Reduced acceptor (R04787, EC 1.3.99.28, 1.3.99.29, 1.3.99.31). Catalysed by phytoene desaturase: Mrub_2710.
Step 11: all-trans-zeta-Carotene <=> all-trans-Neurosporene. all-trans-zeta-Carotene + Reduced acceptor + Oxygen <=> all-trans-Neurosporene + 2 H2O + Acceptor (R04798, EC 1.3.99.26, 1.3.99.28, 1.3.99.31). Catalysed by phytoene desaturase: Mrub_2710.
Step 12: all-trans-Neurosporene <=> Lycopene. all-trans-Neurosporene + Reduced acceptor + Oxygen <=> Lycopene + Acceptor + 2 H2O (R04800, EC 1.3.99.26, 1.3.99.31). Catalysed by phytoene desaturase: Mrub_2710.

## Reaction sequence 18 (genes listed for only part of it)
Step 1: AMP <=> IMP. Reaction R00181. No gene is listed for this step.
Step 2: IMP <=> Inosine. IMP + H2O <=> Inosine + Orthophosphate (R01126, EC 3.1.3.5). Catalysed by 5'/3'-nucleotidase: Mrub_1101, Mrub_1203; 5'-nucleotidase / UDP-sugar diphosphatase: Mrub_2645.
Step 3: From the substrate of step 1: AMP <=> Adenosine. AMP + H2O <=> Adenosine + Orthophosphate (R00183, EC 3.1.3.5). Catalysed by 5'/3'-nucleotidase: Mrub_1101, Mrub_1203; 5'-nucleotidase / UDP-sugar diphosphatase: Mrub_2645.
Step 4: Adenosine <=> Inosine. Adenosine + H2O <=> Inosine + Ammonia (R01560, EC 3.5.4.4). Catalysed by purine-nucleoside/S-methyl-5'-thioadenosine phosphorylase / adenosine deaminase: Mrub_0947.
Step 5: Inosine <=> Hypoxanthine. Inosine + Orthophosphate <=> Hypoxanthine + alpha-D-Ribose 1-phosphate (R01863, EC 2.4.2.1). Catalysed by purine-nucleoside phosphorylase: Mrub_1703; purine-nucleoside phosphorylase: Mrub_2947; purine-nucleoside/S-methyl-5'-thioadenosine phosphorylase / adenosine deaminase: Mrub_0947.
Step 6: Hypoxanthine <=> Xanthine. Hypoxanthine + NAD+ + H2O <=> Xanthine + NADH + H+ (R01768, EC 1.17.1.4). Catalysed by xanthine dehydrogenase small subunit: Mrub_1453; xanthine dehydrogenase large subunit: Mrub_1454.
Step 7: Xanthine <=> Urate. Xanthine + NAD+ + H2O <=> Urate + NADH + H+ (R02103, EC 1.17.1.4). Catalysed by xanthine dehydrogenase small subunit: Mrub_1453; xanthine dehydrogenase large subunit: Mrub_1454.

## Reaction sequence 19
Step 1: Chorismate <=> 3-[(1-Carboxyvinyl)oxy]benzoate. Chorismate <=> 3-[(1-Carboxyvinyl)oxy]benzoate + H2O (R10666, EC 4.2.1.151). Catalysed by chorismate dehydratase: Mrub_0786.
Step 2: 3-[(1-Carboxyvinyl)oxy]benzoate <=> 6-Amino-6-deoxyfutalosine. S-Adenosyl-L-methionine + 3-[(1-Carboxyvinyl)oxy]benzoate + H2O <=> 6-Amino-6-deoxyfutalosine + L-Methionine + HCO3- (R10667, EC 2.5.1.120). Catalysed by aminodeoxyfutalosine synthase: Mrub_0787.
Step 3: 6-Amino-6-deoxyfutalosine <=> Futalosine. 6-Amino-6-deoxyfutalosine + H2O <=> Futalosine + Ammonia (R10695, EC 3.5.4.40). Catalysed by aminodeoxyfutalosine deaminase: Mrub_1743.
Step 4: Futalosine <=> Dehypoxanthine futalosine. Futalosine + H2O <=> Dehypoxanthine futalosine + Hypoxanthine (R08587, EC 3.2.2.26). Catalysed by futalosine hydrolase: Mrub_0986.
Step 5: Dehypoxanthine futalosine <=> Cyclic dehypoxanthine futalosine. Dehypoxanthine futalosine + S-Adenosyl-L-methionine <=> Cyclic dehypoxanthine futalosine + 5'-Deoxyadenosine + L-Methionine (R08588, EC 1.21.98.1). Catalysed by cyclic dehypoxanthinyl futalosine synthase: Mrub_1789.
Step 6: Cyclic dehypoxanthine futalosine <=> 1,4-Dihydroxy-6-naphthoate. Cyclic dehypoxanthine futalosine <=> 1,4-Dihydroxy-6-naphthoate + Glycerone (R08589, EC 4.1.99.29). Catalysed by 5,8-dihydroxy-2-naphthoate synthase: Mrub_0885.

## Reaction sequence 20
Step 1: IMP <=> Xanthosine 5'-phosphate. IMP + NAD+ + H2O <=> Xanthosine 5'-phosphate + NADH + H+ (R01130, EC 1.1.1.205). Catalysed by IMP dehydrogenase: Mrub_0829, Mrub_2953.
Step 2: Xanthosine 5'-phosphate <=> GMP. ATP + Xanthosine 5'-phosphate + Ammonia <=> AMP + Diphosphate + GMP (R01230, EC 6.3.5.2). Catalysed by GMP synthase (glutamine-hydrolysing): Mrub_1937. Alternatively: ATP + Xanthosine 5'-phosphate + L-Glutamine + H2O <=> AMP + Diphosphate + GMP + L-Glutamate (R01231, EC 6.3.5.2). Catalysed by GMP synthase (glutamine-hydrolysing): Mrub_1937.
Step 3: GMP <=> GDP. ATP + GMP <=> ADP + GDP (R00332, EC 2.7.4.8). Catalysed by guanylate kinase: Mrub_2093.
Step 4: GDP <=> GTP. ATP + GDP <=> ADP + GTP (R00330, EC 2.7.4.6). Catalysed by nucleoside-diphosphate kinase: Mrub_2986.

## Reaction sequence 21
Step 1: UMP <=> UDP. ATP + UMP <=> ADP + UDP (R00158, EC 2.7.4.22). Catalysed by uridylate kinase: Mrub_1782.
Step 2: UDP <=> UTP. ATP + UDP <=> ADP + UTP (R00156, EC 2.7.4.6). Catalysed by nucleoside-diphosphate kinase: Mrub_2986.
Step 3: UTP <=> CTP. ATP + UTP + Ammonia <=> ADP + Orthophosphate + CTP (R00571, EC 6.3.4.2). Catalysed by CTP synthase: Mrub_1439. Alternatively: ATP + UTP + L-Glutamine + H2O <=> ADP + Orthophosphate + CTP + L-Glutamate (R00573, EC 6.3.4.2). Catalysed by CTP synthase: Mrub_1439.
Step 4: CTP <=> CDP. ATP + CDP <=> ADP + CTP (R00570, EC 2.7.4.6). Catalysed by nucleoside-diphosphate kinase: Mrub_2986.

## Reaction sequence 22
Step 1: 2-Oxoglutarate + Acetyl-CoA <=> (R)-2-Hydroxybutane-1,2,4-tricarboxylate. Acetyl-CoA + H2O + 2-Oxoglutarate <=> (R)-2-Hydroxybutane-1,2,4-tricarboxylate + CoA (R00271, EC 2.3.3.14). Catalysed by homocitrate synthase: Mrub_2729.
Step 2: (R)-2-Hydroxybutane-1,2,4-tricarboxylate <=> (Z)-But-1-ene-1,2,4-tricarboxylate. (R)-2-Hydroxybutane-1,2,4-tricarboxylate <=> (Z)-But-1-ene-1,2,4-tricarboxylate + H2O (R03444, EC 4.2.1.114). Catalysed by methanogen homoaconitase large subunit: Mrub_2728; methanogen homoaconitase small subunit: Mrub_2727.
Step 3: (Z)-But-1-ene-1,2,4-tricarboxylate <=> Homoisocitrate. Homoisocitrate <=> (Z)-But-1-ene-1,2,4-tricarboxylate + H2O (R04371, EC 4.2.1.114). Catalysed by methanogen homoaconitase large subunit: Mrub_2728; methanogen homoaconitase small subunit: Mrub_2727.
Alternative to steps 2-3: (R)-2-Hydroxybutane-1,2,4-tricarboxylate <=> Homoisocitrate (R09720, EC 4.2.1.114). Catalysed by methanogen homoaconitase large subunit: Mrub_2728; methanogen homoaconitase small subunit: Mrub_2727.
Step 4: Homoisocitrate <=> 2-Oxoadipate. Homoisocitrate + NAD+ <=> 2-Oxoadipate + CO2 + NADH + H+ (R01934, EC 1.1.1.87). Catalysed by homoisocitrate dehydrogenase: Mrub_2738.

## Reaction sequence 23
Step 1: D-Fructose 6-phosphate + D-Glyceraldehyde 3-phosphate <=> D-Erythrose 4-phosphate + D-Xylulose 5-phosphate (R01067, EC 2.2.1.1). Catalysed by transketolase: Mrub_1828.
Step 2: D-Erythrose 4-phosphate + D-Fructose 6-phosphate <=> Sedoheptulose 7-phosphate + D-Glyceraldehyde 3-phosphate. Sedoheptulose 7-phosphate + D-Glyceraldehyde 3-phosphate <=> D-Erythrose 4-phosphate + D-Fructose 6-phosphate (R08575, EC 2.2.1.2). Catalysed by transaldolase: Mrub_1361.
Step 3: Sedoheptulose 7-phosphate + D-Glyceraldehyde 3-phosphate <=> D-Ribose 5-phosphate + D-Xylulose 5-phosphate (R01641, EC 2.2.1.1). Catalysed by transketolase: Mrub_1828.
Step 4: D-Xylulose 5-phosphate <=> D-Ribulose 5-phosphate. D-Ribulose 5-phosphate <=> D-Xylulose 5-phosphate (R01529, EC 5.1.3.1). Catalysed by ribulose-phosphate 3-epimerase: Mrub_2874.
Step 5: D-Ribulose 5-phosphate <=> D-Ribose 5-phosphate. D-Ribose 5-phosphate <=> D-Ribulose 5-phosphate (R01056, EC 5.3.1.6). Catalysed by ribose 5-phosphate isomerase A: Mrub_1349.

## Reaction sequence 24
Step 1: Pantothenate <=> D-4'-Phosphopantothenate. ATP + Pantothenate <=> ADP + D-4'-Phosphopantothenate (R03018, EC 2.7.1.33). Catalysed by type III pantothenate kinase: Mrub_2048; type II pantothenate kinase: Mrub_1085.
Step 2: D-4'-Phosphopantothenate <=> (R)-4'-Phosphopantothenoyl-L-cysteine. CTP + D-4'-Phosphopantothenate + L-Cysteine <=> CMP + Diphosphate + (R)-4'-Phosphopantothenoyl-L-cysteine (R04231, EC 6.3.2.5). Catalysed by phosphopantothenoylcysteine decarboxylase / phosphopantothenate---cysteine ligase: Mrub_2047.
Step 3: (R)-4'-Phosphopantothenoyl-L-cysteine <=> Pantetheine 4'-phosphate. (R)-4'-Phosphopantothenoyl-L-cysteine <=> Pantetheine 4'-phosphate + CO2 (R03269, EC 4.1.1.36). Catalysed by phosphopantothenoylcysteine decarboxylase / phosphopantothenate---cysteine ligase: Mrub_2047.
Step 4: Pantetheine 4'-phosphate <=> Dephospho-CoA. ATP + Pantetheine 4'-phosphate <=> Diphosphate + Dephospho-CoA (R03035, EC 2.7.7.3). Catalysed by pantetheine-phosphate adenylyltransferase: Mrub_1372.
Step 5: Dephospho-CoA <=> CoA. ATP + Dephospho-CoA <=> ADP + CoA (R00130, EC 2.7.1.24). Catalysed by dephospho-CoA kinase: Mrub_1583.

## Reaction sequence 25
Step 1: GTP <=> (8S)-3',8-Cyclo-7,8-dihydroguanosine 5'-triphosphate. GTP + S-Adenosyl-L-methionine + Reduced acceptor <=> (8S)-3',8-Cyclo-7,8-dihydroguanosine 5'-triphosphate + 5'-Deoxyadenosine + L-Methionine + Acceptor (R09394, EC 4.1.99.22). Catalysed by GTP 3',8-cyclase: Mrub_0260.
Step 2: (8S)-3',8-Cyclo-7,8-dihydroguanosine 5'-triphosphate <=> Precursor Z. (8S)-3',8-Cyclo-7,8-dihydroguanosine 5'-triphosphate + H2O <=> Precursor Z + Diphosphate (R11372, EC 4.6.1.17). Catalysed by cyclic pyranopterin monophosphate synthase: Mrub_2336.
Step 3: Precursor Z <=> Molybdopterin. Precursor Z + 2 Thiocarboxy-[sulfur-carrier protein] <=> Molybdopterin + 2 Sulfur-carrier protein (R09395, EC 2.8.1.12). Catalysed by MoaE-MoaD fusion protein: Mrub_0111.
Step 4: Molybdopterin <=> Adenylated molybdopterin. ATP + Molybdopterin <=> Diphosphate + Adenylated molybdopterin (R09726, EC 2.7.7.75). Catalysed by molybdopterin adenylyltransferase: Mrub_0435; molybdopterin adenylyltransferase: Mrub_0206.
Step 5: Adenylated molybdopterin <=> Molybdoenzyme molybdenum cofactor. Adenylated molybdopterin + Molybdate <=> Molybdoenzyme molybdenum cofactor + AMP + H2O (R09735, EC 2.10.1.1). Catalysed by molybdopterin molybdotransferase: Mrub_2819.

## Reaction sequence 26
Step 1: IMP <=> N6-(1,2-Dicarboxyethyl)-AMP. GTP + IMP + L-Aspartate <=> GDP + Orthophosphate + N6-(1,2-Dicarboxyethyl)-AMP (R01135, EC 6.3.4.4). Catalysed by adenylosuccinate synthase: Mrub_0326.
Step 2: N6-(1,2-Dicarboxyethyl)-AMP <=> AMP. N6-(1,2-Dicarboxyethyl)-AMP <=> Fumarate + AMP (R01083, EC 4.3.2.2). Catalysed by adenylosuccinate lyase: Mrub_2293.
Step 3: AMP <=> ADP. ATP + AMP <=> 2 ADP (R00127, EC 2.7.4.3). Catalysed by adenylate kinase: Mrub_2598.
Step 4: ADP <=> ATP. ATP + NDP <=> ADP + Nucleoside triphosphate (R00331, EC 2.7.4.6). Catalysed by nucleoside-diphosphate kinase: Mrub_2986.

## Reaction sequence 27
Step 1: L-Arginine <=> Agmatine. L-Arginine <=> Agmatine + CO2 (R00566, EC 4.1.1.19). Catalysed by arginine decarboxylase: Mrub_2839.
Step 2: Agmatine <=> Putrescine. Agmatine + H2O <=> Putrescine + Urea (R01157, EC 3.5.3.11). Catalysed by agmatinase: Mrub_1047, Mrub_1098.
Step 3: New starting compound: S-Adenosyl-L-methionine <=> S-Adenosylmethioninamine. S-Adenosyl-L-methionine + H+ <=> S-Adenosylmethioninamine + CO2 (R00178, EC 4.1.1.50). Catalysed by S-adenosylmethionine decarboxylase: Mrub_1564, Mrub_2528.
Step 4: S-Adenosylmethioninamine + Putrescine <=> Spermidine. S-Adenosylmethioninamine + Putrescine <=> 5'-Methylthioadenosine + Spermidine (R01920, EC 2.5.1.16). Catalysed by spermidine synthase: Mrub_1565.

## Reaction sequence 28
Step 1: Sulfate <=> Adenylyl sulfate. ATP + Sulfate <=> Diphosphate + Adenylyl sulfate (R00529, EC 2.7.7.4). Catalysed by sulfate adenylyltransferase: Mrub_0856.
Step 2: Adenylyl sulfate <=> 3'-Phosphoadenylyl sulfate. ATP + Adenylyl sulfate <=> ADP + 3'-Phosphoadenylyl sulfate (R00509, EC 2.7.1.25). Catalysed by adenylylsulfate kinase: Mrub_0858.
Step 3: 3'-Phosphoadenylyl sulfate <=> Sulfite. Thioredoxin + 3'-Phosphoadenylyl sulfate <=> Thioredoxin disulfide + Sulfite + Adenosine 3',5'-bisphosphate (R02021, EC 1.8.4.8). Catalysed by phosphoadenosine phosphosulfate reductase: Mrub_0857.
Step 4: Sulfite <=> Hydrogen sulfide. Hydrogen sulfide + 6 Oxidized ferredoxin + 3 H2O <=> Sulfite + 6 Reduced ferredoxin + 6 H+ (R00859, EC 1.8.7.1). Catalysed by sulfite reductase (ferredoxin): Mrub_0852.

## Reaction sequence 29
Step 1: Glycine + Lipoylprotein <=> [Protein]-S8-aminomethyldihydrolipoyllysine + CO2 (R03425, EC 1.4.4.2). Catalysed by glycine cleavage system P protein (glycine dehydrogenase): Mrub_1710.
Step 2: [Protein]-S8-aminomethyldihydrolipoyllysine + Tetrahydrofolate <=> Dihydrolipoylprotein + 5,10-Methylenetetrahydrofolate + Ammonia (R04125, EC 2.1.2.10). Catalysed by glycine cleavage system T protein (aminomethyltransferase): Mrub_1712.
Step 3: Dihydrolipoylprotein <=> Lipoylprotein. Dihydrolipoylprotein + NAD+ <=> Lipoylprotein + NADH + H+ (R03815, EC 1.8.1.4). Catalysed by dihydrolipoyl dehydrogenase: Mrub_1532, Mrub_2323.
Step 4: From the substrate of step 2: Glycine + Tetrahydrofolate <=> Ammonia + 5,10-Methylenetetrahydrofolate. Glycine + Tetrahydrofolate + NAD+ <=> 5,10-Methylenetetrahydrofolate + Ammonia + CO2 + NADH + H+ (R01221, EC 1.4.1.27). Catalysed by glycine cleavage system P protein (glycine dehydrogenase): Mrub_1710; dihydrolipoyl dehydrogenase: Mrub_1532, Mrub_2323; glycine cleavage system T protein (aminomethyltransferase): Mrub_1712; glycine cleavage system H protein: Mrub_1711.

## Reaction sequence 30
Step 1: D-Galactose <=> alpha-D-Galactose (R10619, EC 5.1.3.3). Catalysed by aldose 1-epimerase: Mrub_1585.
Step 2: alpha-D-Galactose <=> alpha-D-Galactose 1-phosphate. ATP + alpha-D-Galactose <=> ADP + alpha-D-Galactose 1-phosphate (R01092, EC 2.7.1.6). Catalysed by galactokinase: Mrub_2815.
Step 3: alpha-D-Galactose 1-phosphate + UDP-glucose <=> UDP-alpha-D-galactose + D-Glucose 1-phosphate. UDP-glucose + alpha-D-Galactose 1-phosphate <=> D-Glucose 1-phosphate + UDP-alpha-D-galactose (R00955, EC 2.7.7.12). Catalysed by UDPglucose--hexose-1-phosphate uridylyltransferase: Mrub_2813.
Step 4: UDP-alpha-D-galactose <=> UDP-glucose. UDP-glucose <=> UDP-alpha-D-galactose (R00291, EC 5.1.3.2). Catalysed by UDP-glucose 4-epimerase: Mrub_2141.

## Reaction sequence 31
Step 1: 3-Methyl-2-oxobutanoic acid + Acetyl-CoA <=> alpha-Isopropylmalate. alpha-Isopropylmalate + CoA <=> Acetyl-CoA + 3-Methyl-2-oxobutanoic acid + H2O (R01213, EC 2.3.3.13). Catalysed by 2-isopropylmalate synthase: Mrub_1905, Mrub_1906.
Step 2: alpha-Isopropylmalate => (2R,3S)-3-Isopropylmalate. alpha-Isopropylmalate <=> 2-Isopropylmaleate + H2O (R03968, EC 4.2.1.33). Catalysed by 3-isopropylmalate/(R)-2-methylmalate dehydratase large subunit: Mrub_1850; 3-isopropylmalate/(R)-2-methylmalate dehydratase small subunit: Mrub_1847. Then: (2R,3S)-3-Isopropylmalate <=> 2-Isopropylmaleate + H2O (R04001, EC 4.2.1.33). Catalysed by 3-isopropylmalate/(R)-2-methylmalate dehydratase large subunit: Mrub_1850; 3-isopropylmalate/(R)-2-methylmalate dehydratase small subunit: Mrub_1847.
Step 3: (2R,3S)-3-Isopropylmalate <=> 4-Methyl-2-oxopentanoate. (2R,3S)-3-Isopropylmalate + NAD+ <=> (2S)-2-Isopropyl-3-oxosuccinate + NADH + H+ (R04426, EC 1.1.1.85). Catalysed by 3-isopropylmalate dehydrogenase: Mrub_1846. Then: 4-Methyl-2-oxopentanoate + CO2 <=> (2S)-2-Isopropyl-3-oxosuccinate (R01652). Non-enzymatic.

## Reaction sequence 32 (genes listed for only part of it)
Step 1: Acetyl-CoA <=> Malonyl-CoA. ATP + Acetyl-CoA + HCO3- <=> ADP + Orthophosphate + Malonyl-CoA (R00742, EC 6.4.1.2). Catalysed by acetyl-CoA carboxylase, biotin carboxylase subunit: Mrub_1544; acetyl-CoA carboxylase carboxyl transferase subunit alpha: Mrub_2201; acetyl-CoA carboxylase carboxyl transferase subunit beta: Mrub_2200; acetyl-CoA carboxylase biotin carboxyl carrier protein: Mrub_1543.
Step 2: Malonyl-CoA <=> Malonyl-[acyl-carrier protein]. Malonyl-CoA + Acyl-carrier protein <=> CoA + Malonyl-[acyl-carrier protein] (R01626, EC 2.3.1.39). Catalysed by [acyl-carrier-protein] S-malonyltransferase: Mrub_0665.
Step 3: From the substrate of step 1: Acetyl-CoA <=> Acetyl-[acyl-carrier protein]. Reaction R01624. No gene is listed for this step.
Step 4: Acetyl-[acyl-carrier protein] + Malonyl-[acyl-carrier protein] <=> Acetoacetyl-[acp]. Reaction R04355 (Mrub_0675), as in step 1 of reaction sequence 1.
Alternative to steps 3-4: Acetyl-CoA + Malonyl-[acyl-carrier protein] <=> Acetoacetyl-[acp]. Acetyl-CoA + Malonyl-[acyl-carrier protein] <=> Acetoacetyl-[acp] + CoA + CO2 (R10707, EC 2.3.1.180). Catalysed by 3-oxoacyl-[acyl-carrier-protein] synthase III: Mrub_0666, Mrub_1671.

## Reaction sequence 33
Step 1: D-Glucose 1-phosphate <=> dTDP-glucose. dTTP + D-Glucose 1-phosphate <=> Diphosphate + dTDP-glucose (R02328, EC 2.7.7.24). Catalysed by glucose-1-phosphate thymidylyltransferase: Mrub_0628, Mrub_2034.
Step 2: dTDP-glucose <=> dTDP-4-oxo-6-deoxy-D-glucose. dTDP-glucose <=> dTDP-4-oxo-6-deoxy-D-glucose + H2O (R06513, EC 4.2.1.46). Catalysed by dTDP-glucose 4,6-dehydratase: Mrub_2029.
Step 3: dTDP-4-oxo-6-deoxy-D-glucose <=> dTDP-4-dehydro-beta-L-rhamnose (R06514, EC 5.1.3.13). Catalysed by dTDP-4-dehydrorhamnose 3,5-epimerase: Mrub_2030.
Step 4: dTDP-4-dehydro-beta-L-rhamnose <=> dTDP-L-rhamnose. dTDP-L-rhamnose + NADP+ <=> dTDP-4-dehydro-beta-L-rhamnose + NADPH + H+ (R02777, EC 1.1.1.133). Catalysed by dTDP-4-dehydrorhamnose reductase: Mrub_1084, Mrub_2028.

## Reaction sequence 34
Step 1: Octanoyl-[acp] <=> [Lipoyl-carrier protein E2]-N6-octanoyl-L-lysine. Octanoyl-[acp] + Lipoyl-carrier protein E2 <=> [Lipoyl-carrier protein E2]-N6-octanoyl-L-lysine + Acyl-carrier protein (R12427, EC 2.3.1.181). Catalysed by lipoyl(octanoyl) transferase: Mrub_1770.
Step 2: [Lipoyl-carrier protein E2]-N6-octanoyl-L-lysine <=> Enzyme N6-(dihydrolipoyl)lysine. [Lipoyl-carrier protein E2]-N6-octanoyl-L-lysine + [Fe-S] cluster scaffold protein carrying a [4Fe-4S]2+ cluster + 2 S-Adenosyl-L-methionine + 2 Reduced [2Fe-2S] ferredoxin + 8 H+ <=> Enzyme N6-(dihydrolipoyl)lysine + [Fe-S] cluster scaffold protein + 2 Hydrogen sulfide + 4 Fe2+ + 2 L-Methionine + 2 5'-Deoxyadenosine + 2 Oxidized [2Fe-2S] ferredoxin (R12423, EC 2.8.1.8). Catalysed by lipoyl synthase: Mrub_1771.
Step 3: From the substrate of step 1: Octanoyl-[acp] <=> [Glycine cleavage system H]-N6-octanoyl-L-lysine. Octanoyl-[acp] + Glycine cleavage system H <=> [Glycine cleavage system H]-N6-octanoyl-L-lysine + Acyl-carrier protein (R12428, EC 2.3.1.181). Catalysed by lipoyl(octanoyl) transferase: Mrub_1770.
Step 4: [Glycine cleavage system H]-N6-octanoyl-L-lysine <=> Dihydrolipoylprotein. [Glycine cleavage system H]-N6-octanoyl-L-lysine + [Fe-S] cluster scaffold protein carrying a [4Fe-4S]2+ cluster + 2 S-Adenosyl-L-methionine + 2 Reduced [2Fe-2S] ferredoxin + 8 H+ <=> Dihydrolipoylprotein + [Fe-S] cluster scaffold protein + 2 Hydrogen sulfide + 4 Fe2+ + 2 L-Methionine + 2 5'-Deoxyadenosine + 2 Oxidized [2Fe-2S] ferredoxin (R12424, EC 2.8.1.8). Catalysed by lipoyl synthase: Mrub_1771.

This pathway is Metabolic pathways - Meiothermus ruber DSM 1279.
KEGG pathway mrb01100
